A KEGG organism pathway
Organism: Chlamydia trachomatis F/SW5 (Prokaryotes > Bacteria > Chlamydiota > Chlamydia)
Genes are placed on KEGG's reference pathway by orthology. The organism may not use every step.

Reactions:
  5'-Methylthioadenosine => S-Methyl-5-thio-D-ribose 1-phosphate. 5'-Methylthioadenosine + Orthophosphate <=> Adenine + S-Methyl-5-thio-D-ribose 1-phosphate (R01402, EC 2.4.2.28). Catalysed by purine-nucleoside/S-methyl-5'-thioadenosine phosphorylase / adenosine deaminase: FSW5_0571.
  L-Aspartate => 4-Phospho-L-aspartate. ATP + L-Aspartate <=> ADP + 4-Phospho-L-aspartate (R00480, EC 2.7.2.4). Catalysed by aspartate kinase: lysC (FSW5_3671).
  4-Phospho-L-aspartate => L-Aspartate 4-semialdehyde. L-Aspartate 4-semialdehyde + Orthophosphate + NADP+ <=> 4-Phospho-L-aspartate + NADPH + H+ (R02291, EC 1.2.1.11). Catalysed by aspartate-semialdehyde dehydrogenase: asd (FSW5_3681).
  3-Sulfino-L-alanine => 3-Sulfinylpyruvate. 3-Sulfino-L-alanine + 2-Oxoglutarate <=> 3-Sulfinylpyruvate + L-Glutamate (R02619, EC 2.6.1.1). Catalysed by aspartate aminotransferase: aspC (FSW5_6481).
  L-Cysteine <=> Mercaptopyruvate. L-Cysteine + 2-Oxoglutarate <=> Mercaptopyruvate + Glutamate (R00896, EC 2.6.1.1). Catalysed by aspartate aminotransferase: aspC.
  L-Cysteate <=> 3-Sulfopyruvate. L-Cysteate + 2-Oxoglutarate <=> 3-Sulfopyruvate + L-Glutamate (R02433, EC 2.6.1.1). Catalysed by aspartate aminotransferase: aspC.
  (2R)-3-Sulfolactate <=> 3-Sulfopyruvate. (2R)-3-Sulfolactate + NAD+ <=> 3-Sulfopyruvate + NADH + H+ (R07136, EC 1.1.1.37). Catalysed by malate dehydrogenase: mdhC (FSW5_3811).

This pathway is Cysteine and methionine metabolism - Chlamydia trachomatis F/SW5.
KEGG pathway cfw00270
Class: Metabolism > Amino acid metabolism
